One subsystem of GCA_009680455.1 (dienerlab/2026_strain_course), a genome-scale metabolic model of an organism or community that the file does not name: 13 reactions and 6 genes.

- H2O [cytosol] + ATP [cytosol] + LACT [extracellular space] → Phosphate [cytosol] + H+ [cytosol] + ADP [cytosol] + LACT [cytosol]. ATP phosphohydrolase (disaccharide-importing) (EC 3.6.3.18), encoded by WKRD01000003_1_101 or WKRD01000008_1_154.
- H2O + LACT → D-Glucose + Galactose in the cytosol. Lactose galactohydrolase (EC 3.2.1.23), encoded by WKRD01000003_1_129 or WKRD01000003_1_190 or WKRD01000003_1_191. KEGG R01100, R06114; MetaNetX MNXR101000.
- H2O + LACT → Galactose + ALPHA-D-GLUCOSE in the cytosol. Lactose galactohydrolase (EC 3.2.1.23), encoded by WKRD01000003_1_129 or WKRD01000003_1_190 or WKRD01000003_1_191.
- H2O + LACT → beta D-Galactose + ALPHA-D-GLUCOSE in the cytosol. Lactose galactohydrolase (EC 3.2.1.108), encoded by WKRD01000003_1_190 or WKRD01000003_1_191.
- H2O + LACT → beta-D-Glucose + beta D-Galactose in the cytosol. Lactase (EC 3.2.1.108), encoded by WKRD01000003_1_190 or WKRD01000003_1_191.
- H2O [cytosol] + ATP [cytosol] + Amylotriose [extracellular space] → Phosphate [cytosol] + H+ [cytosol] + ADP [cytosol] + Amylotriose [cytosol]. ATP phosphohydrolase (disaccharide-importing) (EC 7.5.2.1), encoded by WKRD01000003_1_101 or WKRD01000008_1_154 or WKRD01000008_1_97. MetaNetX MNXR101358.
- H2O [cytosol] + ATP [cytosol] + Maltoheptaose [extracellular space] → Phosphate [cytosol] + H+ [cytosol] + ADP [cytosol] + Maltoheptaose [cytosol]. ATP phosphohydrolase (disaccharide-importing) (EC 7.5.2.2), encoded by WKRD01000003_1_101 or WKRD01000008_1_154.
- H2O [cytosol] + ATP [cytosol] + TRHL [extracellular space] → Phosphate [cytosol] + H+ [cytosol] + ADP [cytosol] + TRHL [cytosol]. ATP phosphohydrolase (disaccharide-importing) (EC 3.6.3.18), encoded by WKRD01000003_1_101 or WKRD01000008_1_154 or WKRD01000008_1_97.
- H2O [cytosol] + ATP [cytosol] + Stachyose [extracellular space] → Phosphate [cytosol] + H+ [cytosol] + ADP [cytosol] + Stachyose [cytosol]. ATP phosphohydrolase (disaccharide-importing) (EC 3.6.3.18), encoded by WKRD01000003_1_101 or WKRD01000008_1_154 or WKRD01000008_1_97.
- H2O [cytosol] + ATP [cytosol] + beta-Lactose [extracellular space] → Phosphate [cytosol] + H+ [cytosol] + ADP [cytosol] + beta-Lactose [cytosol]. ATP phosphohydrolase (lbeta-lactose importing) (EC 7.5.2.2), encoded by WKRD01000003_1_101 or WKRD01000008_1_154.
- H2O + beta-Lactose → beta-D-Glucose + beta D-Galactose in the cytosol. Lactose galactohydrolase (EC 3.2.1.108), encoded by WKRD01000003_1_190 or WKRD01000003_1_191.
- H2O + beta-Lactose → D-Glucose + Galactose in the cytosol. Lactose galactohydrolase (EC 3.2.1.108), encoded by WKRD01000003_1_190 or WKRD01000003_1_191.
- H2O [cytosol] + ATP [cytosol] + Lacto-N-biose [extracellular space] → Phosphate [cytosol] + H+ [cytosol] + ADP [cytosol] + Lacto-N-biose [cytosol]. Lacto-N-biose ABC transporter (EC 7.5.2.2), encoded by WKRD01000003_1_101 or WKRD01000008_1_154.

Genes: WKRD01000003_1_129, WKRD01000003_1_190, WKRD01000003_1_191, WKRD01000003_1_101, WKRD01000008_1_154, WKRD01000008_1_97

Subsystem: LNT-DEGRADATION